GCA_003315195.1 (dienerlab/2026_strain_course): L-valine biosynthesis
Organism: an organism or community that the file does not name
7 reactions and 3 genes.

reaction | equation | compartment | EC | gene rule | PMID
rxn00806_c0: L-Leucine:2-oxoglutarate aminotransferase | 2-Oxoglutarate + L-Leucine ⇌ L-Glutamate + 4MOP | cytosol | 2.6.1.6, 2.6.1.42 | QNRV01000001_1_105 or QNRV01000011_1_45 | -
rxn00903_c0: L-Valine:2-oxoglutarate aminotransferase | 2-Oxoglutarate + L-Valine ⇌ L-Glutamate + 3-Methyl-2-oxobutanoate | cytosol | 2.6.1.6, 2.6.1.42 | QNRV01000001_1_105 or QNRV01000011_1_45 | -
rxn01575_c0: L-Isoleucine:2-oxoglutarate aminotransferase | 2-Oxoglutarate + L-Isoleucine ⇌ L-Glutamate + 3MOP | cytosol | 2.6.1.6, 2.6.1.42 | QNRV01000001_1_105 or QNRV01000011_1_45 | -
rxn00898_c0: 2,3-Dihydroxy-3-methylbutanoate hydro-lyase | 2,3-Dihydroxy-isovalerate → H2O + 3-Methyl-2-oxobutanoate | cytosol | 4.2.1.9 | QNRV01000016_1_16 | -
rxn03437_c0: (R)-2,3-Dihydroxy-3-methylpentanoate hydro-lyase | 2,3-Dihydroxy-3-methylvalerate → H2O + 3MOP | cytosol | 4.2.1.9 | QNRV01000016_1_16 | -
rxn09889_c0: dihydroxy-acid dehydratase (2,3-dihydroxy-3-methylpentanoate) | 2,3-Dihydroxy-3-methylvalerate → H2O + (R)-2-Oxo-3-methylpentanoate | cytosol | 4.2.1.9 | QNRV01000016_1_16 | -
rxn15467_c0: (R)-2,3-Dihydroxy-3-methylbutanoate hydro-lyase | (2R)-2,3-dihydroxy-3-methylbutanoate → H2O + 3-Methyl-2-oxobutanoate | cytosol | 4.2.1.9 | QNRV01000016_1_16 | -

Genes: QNRV01000001_1_105, QNRV01000011_1_45, QNRV01000016_1_16